1680.104 (emmamglass/ProbioticsAndWomensHealth): Glycolysis / Gluconeogenesis
Organism: Bifidobacterium adolescentis
18 reactions and 28 genes.
The model file names no subsystems; reactions are grouped by the subsystem or pathway that their identifiers have in BiGG, VMH, KEGG or MetaCyc, so a group may be only a fragment of its pathway.
Identifiers like bad:BAD_0835 are KEGG genes, often of other species, which seem to stand in for this genome's matching genes.

reaction | equation | compartment | EC | gene rule | PMID
3-PGK | ATP + 3-Phosphoglycerate ⇌ ADP + 1,3-Bisphospho-D-glycerate | cytosol | 2.7.2.3 | bad:BAD_0835 or dsd:GD606_04755 | -
3-phosphoglyceraldehyde dehydrogenase | NAD + Phosphate + Glyceraldehyde3-phosphate ⇌ NADH + H+ + 1,3-Bisphospho-D-glycerate | cytosol | 1.2.1.12, 1.2.1.59 | bad:BAD_1079 | -
ATP:alpha-D-glucose 6-phosphotransferase | ALPHA-D-GLUCOSE + ATP ⇌ 6-O-phosphonato-alpha-D-glucopyranose + ADP + H+ | cytosol | 2.7.1.1, 2.7.1.2 | aza:AZKH_2682 or ljo:LJ_0195 or gph:GEMMAAP_11250 or npu:Npun_R0329 or sfi:SFUL_4087 or sje:AAV35_002755 | -
RXN-6182 | 6-O-phosphonato-alpha-D-glucopyranose ⇌ 6-O-phosphonato-beta-D-fructofuranose | cytosol | 5.3.1.9 | sniv:SFSGTM_15350 or bad:BAD_0231 | -
Enzyme N6-(Dihydrolipoyl)Lysine:Nad+ Oxidoreductase; Dihydrolipoyl Dehydrogenase | Dihydrolipoamide-E + NAD ⇌ Enzyme N6-(lipoyl)lysine + NADH + H+ | cytosol | 1.8.1.4 | bad:BAD_0945 | -
2-Phospho-D-glycerate 2,3-phosphomutase | 3-Phosphoglycerate ⇌ 2-Phospho-D-glycerate | cytosol | 5.4.2.1, 5.4.2.11, 5.4.2.12 | ase:ACPL_1883 or bado:BBMN23_1003 or mib:UY43_C0001G0586 or bcho:BcFMB_06125 or badl:BADO_0384 | -
14-3-2-protein | 2-Phospho-D-glycerate ⇌ H2O + Phosphoenolpyruvate | cytosol | 4.2.1.11 | bad:BAD_0645 | -
ATP:pyruvate 2-O-phosphotransferase | ADP + Phosphoenolpyruvate + H+ ⇌ ATP + Pyruvate | cytosol | 2.7.1.40 | bad:BAD_0678 | -
pyruvate dehydrogenase E1 component alpha subunit | Pyruvate + TPP + H+ → CO2 + 2-Hydroxyethyl-ThPP | cytosol | 1.2.4.1, 2.2.1.6, 4.1.1.1 | badl:BADO_0229 or bad:BAD_0220 | -
(S)-Lactate:NAD+ oxidoreductase | NAD + L-Lactate ⇌ NADH + Pyruvate + H+ | cytosol | 1.1.1.27 | badl:BADO_1167 | -
ALCOHOL-DEHYDROG-RXN | Ethanol + NAD ⇌ NADH + H+ + Acetaldehyde | cytosol | 1.1.1.1, 1.1.1.71 | bad:BAD_0319 | -
Phosphoglucomutase | Glucose-1-phosphate ⇌ D-glucose-6-phosphate | cytosol | 5.4.2.2, 5.4.2.5 | scou:SCORR_v1c07590 or badl:BADO_0371 | -
Glucose-6-Phosphate Isomerase | D-glucose-6-phosphate ⇌ beta-D-Glucose 6-phosphate | cytosol | 5.1.3.15, 5.3.1.9 | sniv:SFSGTM_15350 or bad:BAD_0231 | -
Glucokinase | beta-D-Glucose + ATP ⇌ beta-D-Glucose 6-phosphate + ADP + H+ | cytosol | 2.7.1.1, 2.7.1.2 | aza:AZKH_2682 or ljo:LJ_0195 or gph:GEMMAAP_11250 or npu:Npun_R0329 or sfi:SFUL_4087 or sje:AAV35_002755 | -
Glucose-6-Phosphate Isomerase | beta-D-Glucose 6-phosphate ⇌ D-fructose-6-phosphate | cytosol | 5.3.1.9 | sniv:SFSGTM_15350 or bad:BAD_0231 | -
Aldose 1-epimerase | D-Glucose ⇌ beta-D-Glucose | cytosol | 5.1.3.3 | bad:BAD_1082 | -
1,6-Diphosphofructose aldolase | 1,6-di-O-phosphonato-beta-D-fructofuranose ⇌ Glycerone-phosphate + Glyceraldehyde3-phosphate | cytosol | 4.1.2.13 | badl:BADO_0053 | -
Triosephosphate Isomerase | Glyceraldehyde3-phosphate ⇌ Glycerone-phosphate | cytosol | 5.3.1.1 | bad:BAD_0834 | -

Genes: bad:BAD_1079, bad:BAD_0835, dsd:GD606_04755, aza:AZKH_2682, ljo:LJ_0195, gph:GEMMAAP_11250, npu:Npun_R0329, sfi:SFUL_4087, sje:AAV35_002755, badl:BADO_0229, bad:BAD_0220, bad:BAD_0945, ase:ACPL_1883, bado:BBMN23_1003, mib:UY43_C0001G0586, bcho:BcFMB_06125, badl:BADO_0384, bad:BAD_0645, bad:BAD_0678, sniv:SFSGTM_15350, bad:BAD_0231, bad:BAD_0319, scou:SCORR_v1c07590, badl:BADO_0371, bad:BAD_0834, badl:BADO_1167, bad:BAD_1082, badl:BADO_0053